Organism: Escherichia coli
Category: Metabolic

Description
Phospholipids are membrane components in E. coli. The major phospholipids of E. coli are phosphatidylethanolamine, phosphatidylglycerol and cardiolipin. All phospholipids contain sn-glycerol-3-phosphate esterified with fatty acids at the sn-1 and sn-2 positions. The reaction starts from a glycerone phosphate (dihydroxyacetone phosphate) produced in glycolysis. The glycerone phosphate is transformed to a sn-glycerol 3-phosphate (glycerol 3 phosphate) by NADPH driven glycerol-3-phosphate dehydrogenase. Sn-glycerol 3-phosphate is transformed to a 1-acyl-sn-glycerol 3-phosphate(1-oleyl-2-lyso-phosphatidate , 1-palmitoylglycerol 3-phosphate , 1-stearoyl-sn-glycerol 3-phosphate). This can be achieve by a sn-glycerol-3-phosphate 1-0-acyltransferase that interacts either with a long-chain acyl-CoA or with an acyl-[acp]. The 1-acyl-sn-glycerol 3-phosphate is transformed into a 1,2-diacyl-sn-glycerol 3-phosphate through a 1-acylglycerol-3-phosphate O-acyltransferase. This compound is then converted into a CPD-diacylglycerol through a CTP (phosphatidate cytididyltransferase. CPD-diacylglycerol can be transformed either to a L-1-phosphatidylserine or a L-1-phosphatidylglycerol-phosphate through a phosphatidylserine synthase or a phosphatidylglycerophosphate synthase respectively. The L-1-phosphatidylserine transforms into L-1-phosphatidylethanolamine through a phosphatidylserine decarboxylase, o the other hand L-1-phosphatidylglycerol-phosphate gets transformed into a L-1-phosphatidyl-glycerol through a phosphatidylglycerophosphatase. These 2 products combines produce a cardiolipin and a ethanolamine. The L-1 phosphatidyl-glycerol can also interact with cardiolipin synthase resulting in a glycerol and a cardiolipin.

References
PMID 26443744

Pathway: Phospholipid Biosynthesis CL(14:1(11Z)/14:1(11Z)/16:1(9Z)/22:0) (PW758680)